KBase model GCF_000014765.1, a genome-scale metabolic model of Nitrosomonas eutropha C91: subsystems with one or two reactions
The model file names no subsystems; reactions are grouped by the subsystem or pathway that their identifiers have in BiGG, VMH, KEGG or MetaCyc, so a group may be only a fragment of its pathway.

1. Sulfate adenyltransferase
   H2O + ATP + GTP + Sulfate <=> Phosphate + PPi + GDP + H+ + APS  (cytosol)
   Genes: NEUT_RS06050 and NEUT_RS06045 and NEUT_RS00840
Subsystem: Cysteine Metabolism

1. sn-glycerol 3-phosphate:ubiquinone-8 oxidoreductase, EC 1.1.5.3, 1.1.99.5
   Glycerol-3-phosphate + Ubiquinone-8 => Glycerone-phosphate + Ubiquinol-8  (cytosol)
   Genes: NEUT_RS08965
2. anaerobic glycerol-3-phosphate dehydrogenase, EC 1.1.5.3, 1.1.99.5
   Glycerol-3-phosphate + 2-Demethylmenaquinone 8 => Glycerone-phosphate + 2-Demethylmenaquinol 8  (cytosol)
   Genes: NEUT_RS08965
Subsystem: glycerol-3-phosphate to cytochrome bo oxidase electron transfer

1. rxn01203, EC 4.1.2.-
   2,4-Dihydroxyhept-2-enedioate => Pyruvate + 4-Oxobutanoate  (cytosol)
   Genes: NEUT_RS02225
Subsystem: Tyrosine metabolism

1. ATP:acetate phosphotransferase, EC 2.7.2.1, 2.7.2.15
   ATP + Acetate <=> ADP + Acetylphosphate  (cytosol)
   Genes: NEUT_RS10605
2. acetyl-CoA:phosphate acetyltransferase, EC 2.3.1.8
   Phosphate + Acetyl-CoA <=> CoA + Acetylphosphate  (cytosol)
   Genes: NEUT_RS10120
Subsystem: Taurine and hypotaurine metabolism

1. H2Ot5
   H2O [cytosol] => H2O [extracellular space]
Subsystem: Transport, Vacuolar

1. 1D-myo-Inositol 1-phosphate phosphohydrolase, EC 3.1.3.25
   H2O + Inositol 1-phosphate => Phosphate + L-Inositol  (cytosol)
   Genes: NEUT_RS05335 and NEUT_RS02090
2. 1D-myo-Inositol 4-phosphate phosphohydrolase, EC 3.1.3.25
   H2O + Inositol 4-phosphate => Phosphate + L-Inositol  (cytosol)
   Genes: NEUT_RS02090 and NEUT_RS05335
Subsystem: Inositol phosphate metabolism

1. dihydroorotic acid (menaquinone-8), EC 1.3.3.1
   S-Dihydroorotate + Menaquinone 8 => Orotate + Menaquinol 8  (cytosol)
   Genes: NEUT_RS03255
Subsystem: Purine and Pyrimidine Biosynthesis

1. (5-Glutamyl)-peptide:amino-acid 5-glutamyltransferase, EC 2.3.2.2
   L-Glutamate + L-3-Cyanoalanine <=> H2O + gamma-Glutamyl-beta-cyanoalanine  (cytosol)
   Genes: NEUT_RS09355
Subsystem: Cyanoamino acid metabolism

1. trans-hexaprenyltranstransferase, EC 2.5.1.-, 2.5.1.30
   Isopentenyldiphosphate + all-trans-Hexaprenyl diphosphate => PPi + H+ + all-trans-Heptaprenyl diphosphate  (cytosol)
   Genes: NEUT_RS04180
Subsystem: Teichoic acid biosynthesis

1. acyl-CoA:sn-glycerol-3-phosphate 1-O-acyltransferase, EC 2.3.1.15
   Glycerol-3-phosphate + strcoa => CoA + 1-octadecanoyl-sn-glycerol 3-phosphate  (cytosol)
   Genes: NEUT_RS02410 and NEUT_RS01515
Subsystem: superpathway of phospholipid biosynthesis I (bacteria)

1. Undecaprenyl-diphospho-N-acetylmuramoyl-(N-acetylglucosamine)-, EC 6.3.1.2
   ATP + NH3 + Undecaprenyl-diphospho-N-acetylmuramoyl-(N-acetylglucosamine)-L-alanyl-D-glutamyl-L-lysyl-D-alanyl-D-alanine => ADP + Phosphate + H+ + Undecaprenyl-diphospho-N-acetylmuramoyl-(N-acetylglucosamine)-L-alanyl-D-glutaminyl-L-lysyl-D-alanyl-D-alanine  (cytosol)
   Genes: NEUT_RS06255
Subsystem: Peptidoglycan Metabolism

1. UTP:alpha-D-glucose-1-phosphate uridylyltransferase, EC 2.7.7.9
   UTP + Glucose-1-phosphate <=> PPi + UDP-glucose  (cytosol)
   Genes: NEUT_RS03530
Subsystem: Pentose and glucuronate interconversions

1. ATP:D-tagatose-6-phosphate 1-phosphotransferase, EC 2.7.1.11, 2.7.1.144, 2.7.1.56
   ATP + D-Tagatose 6-phosphate <=> ADP + H+ + D-Tagatose 1,6-biphosphate  (cytosol)
   Genes: NEUT_RS04000
2. UDPglucose 4-epimerase, EC 5.1.3.2
   UDP-glucose <=> UDP-galactose  (cytosol)
   Genes: NEUT_RS00910 and NEUT_RS09535
Subsystem: Galactose metabolism

1. Superoxide:superoxide oxidoreductase, EC 1.15.1.1
   2 H+ + 2 O2- => O2 + H2O2  (cytosol)
   Genes: NEUT_RS06115
Subsystem: superoxide radicals degradation

1. GTP 7,8-8,9-dihydrolase, EC 3.5.4.16
   H2O + GTP => Formate + H+ + 7,8-Dihydroneopterin 3'-triphosphate  (cytosol)
   Genes: NEUT_RS07615
2. 1,4-dihydroxy-2-naphthoate octaprenyltransferase, EC 2.5.1.74
   1-4-Dihydroxy-2-naphthoate + Farnesylfarnesylgeraniol => CO2 + PPi + 2-Demethylmenaquinol 8  (cytosol)
Subsystem: superpathway of chorismate metabolism

1. 6-Amino-2-oxohexanoate cyclation
   2-Oxo-6-aminocaproate => H2O + H+ + delta1-Piperideine-2-carboxylate  (cytosol)
2. Butanoyl-CoA:(acceptor) 2,3-oxidoreductase, EC 1.3.1.44, 1.3.8.1
   NADH + H+ + Crotonyl-CoA => NAD + Butyryl-CoA  (cytosol)
   Genes: NEUT_RS03555
Subsystem: Lysine degradation

1. fumarate reductase, EC 1.3.99.1
   Fumarate + Menaquinol 8 <=> Succinate + Menaquinone 8  (cytosol)
   Genes: NEUT_RS12605 or (NEUT_RS12595 and NEUT_RS12600) or (NEUT_RS04375 and NEUT_RS12605)
2. fumarate reductase, EC 1.3.99.1
   Fumarate + 2-Demethylmenaquinol 8 <=> Succinate + 2-Demethylmenaquinone 8  (cytosol)
   Genes: NEUT_RS12605 or (NEUT_RS12595 and NEUT_RS12600) or (NEUT_RS04375 and NEUT_RS12605)
Subsystem: Citric Acid Cycle

1. NADH dehydrogenase (ubiquinone-8 & 3.5 protons), EC 1.6.5.3
   NADH [cytosol] + 4.5 H+ [cytosol] + Ubiquinone-8 [cytosol] <=> NAD [cytosol] + 3.5 H+ [extracellular space] + Ubiquinol-8 [cytosol]
   Genes: NEUT_RS04700 and NEUT_RS04740 and NEUT_RS04690 and NEUT_RS04720 and NEUT_RS04735 and NEUT_RS04715 and NEUT_RS04725 and NEUT_RS04685 and NEUT_RS04695 and NEUT_RS04745 and NEUT_RS04710 and NEUT_RS04680 and NEUT_RS04730 and NEUT_RS04705
Subsystem: Oxidoreduction of electron transfer metabolites

1. Farnesyl diphosphate:Isopentenyl diphosphate farnesyl cistransferase, EC 2.5.1.-
   Isopentenyldiphosphate + Farnesyldiphosphate => PPi + H+ + trans,trans,cis-Geranylgeranyl diphosphate  (cytosol)
   Genes: NEUT_RS10315
Subsystem: rubber biosynthesis

1. acyl-CoA dehydrogenase (hexadecanoyl-CoA)
   NADH + H+ + (2E)-Hexadecenoyl-CoA => NAD + Palmitoyl-CoA  (cytosol)
   Genes: NEUT_RS03555
Subsystem: Lipids

1. (S)-3-hydroxyacyl-CoA:NAD+ oxidoreductase, EC 1.1.1.157, 1.1.1.35
   NAD + 4 H+ + (3S)-3-Hydroxyadipyl-CoA <=> NADH + 3-Oxoadipyl-CoA  (cytosol)
   Genes: NEUT_RS03670
2. L-Phenylalanine:2-oxoglutarate aminotransferase, EC 2.6.1.1, 2.6.1.5, 2.6.1.57
   2-Oxoglutarate + L-Phenylalanine <=> L-Glutamate + Phenylpyruvate  (cytosol)
   Genes: NEUT_RS09665 and NEUT_RS07945
Subsystem: Phenylalanine metabolism

1. rxn11040, EC 1.1.1.343, 1.1.1.44
   NAD + 6-Phospho-D-gluconate <=> NADH + CO2 + D-Ribulose5-phosphate  (cytosol)
   Genes: NEUT_RS12330 and NEUT_RS10895
Subsystem: heterolactic fermentation

1. F(1)-ATPase, EC 3.6.3.14, 7.1.2.2
   ADP [cytosol] + Phosphate [cytosol] + 4 H+ [extracellular space] <=> H2O [cytosol] + ATP [cytosol] + 3 H+ [cytosol]
   Genes: NEUT_RS01425 and NEUT_RS01410 and NEUT_RS01430 and NEUT_RS01420 and NEUT_RS01415
Subsystem: ATP biosynthesis

1. S-adenosyl-L-methionine:uroporphyrinogen-III C-methyltransferase, EC 2.1.1.107
   S-Adenosyl-L-methionine + UroporphyrinogenIII <=> S-Adenosyl-homocysteine + H+ + Precorrin 1  (cytosol)
   Genes: NEUT_RS05090 and NEUT_RS05280
2. S-adenosyl-L-methionine:precorrin-1 C-methyltransferase, EC 2.1.1.107
   S-Adenosyl-L-methionine + Precorrin 1 <=> S-Adenosyl-homocysteine + Precorrin 2  (cytosol)
   Genes: NEUT_RS05090 and NEUT_RS05280
Subsystem: adenosylcobalamin biosynthesis II (aerobic)

1. Acetoacetate:CoA ligase (AMP-forming), EC 6.2.1.16
   ATP + CoA + Acetoacetate => PPi + AMP + H+ + Acetoacetyl-CoA  (cytosol)
   Genes: NEUT_RS07180 and NEUT_RS03550 and NEUT_RS12500
Subsystem: Butanoate metabolism

1. D-lactate dehydrogenase, EC 1.1.-.-, 1.1.2.4, 1.1.5.-
   D-Lactate + Ubiquinone-8 => Pyruvate + Ubiquinol-8  (cytosol)
   Genes: NEUT_RS06630
Subsystem: superpathway of methylglyoxal degradation

1. dihydronicotinamide adenine dinucleotide-coenzyme Q reductase, EC 1.6.5.2, 1.6.5.3, 1.6.5.9
   NADH + H+ + Ubiquinone-8 => NAD + Ubiquinol-8  (cytosol)
   Genes: NEUT_RS03280 or NEUT_RS04045
2. fumarate reductase complex (i.e. FRD, involved in anaerobic respiration, repressed in aerobic respiration), EC 1.3.5.1, 1.3.99.1
   Succinate + Ubiquinone-8 <=> Fumarate + Ubiquinol-8  (cytosol)
   Genes: NEUT_RS12605 or (NEUT_RS12595 and NEUT_RS12600) or (NEUT_RS04375 and NEUT_RS12605)
Subsystem: aerobic respiration I (cytochrome c)

1. geranylgeranyl-diphosphate:isopentenyl-diphosphate transtransferase, EC 2.5.1.81
   Isopentenyldiphosphate + Geranylgeranyl diphosphate => PPi + H+ + pendp  (cytosol)
   Genes: NEUT_RS04180
Subsystem: ophiobolin F biosynthesis

1. UDP-N-acetyl-D-glucosamine:undecaprenyl-phosphate N-acetyl-D-glucosamine phosphotransferase, EC 2.7.8.33
   UDP-N-acetylglucosamine + Undecaprenylphosphate <=> UMP + Undecaprenyl diphospho N-acetyl-glucosamine  (cytosol)
   Genes: NEUT_RS10775
Subsystem: enterobacterial common antigen biosynthesis

1. PPTT, EC 2.5.1.-, 2.5.1.33
   Isopentenyldiphosphate + pendp => PPi + H+ + all-trans-Hexaprenyl diphosphate  (cytosol)
   Genes: NEUT_RS04180
Subsystem: Quinone Biosynthesis

1. ATP:selenide, water phosphotransferase, EC 2.7.9.3
   H2O + ATP + Selenide <=> Phosphate + AMP + 2 H+ + Selenophosphate  (cytosol)
   Genes: NEUT_RS08395
Subsystem: Selenocompound metabolism

1. ATP:glycerol 3-phosphotransferase, EC 2.7.1.30
   ATP + Glycerol <=> ADP + H+ + Glycerol-3-phosphate  (cytosol)
   Genes: NEUT_RS10575
2. ATP:glycerone phosphotransferase, EC 2.7.1.29
   ATP + Glycerone <=> ADP + H+ + Glycerone-phosphate  (cytosol)
   Genes: NEUT_RS06980
Subsystem: Glycerolipid metabolism

1. trans-2-hexenoyl-CoA  reductase (NAD+), EC 1.3.1.44
   NADH + H+ + (2E)-Hexenoyl-CoA => NAD + Hexanoyl-CoA  (cytosol)
   Genes: NEUT_RS03555
Subsystem: pyruvate fermentation to hexanol (engineered)

1. acyl-coenzyme A ligase, EC 6.2.1.3
   ATP + CoA + ocdca => PPi + AMP + H+ + strcoa  (cytosol)
   Genes: NEUT_RS07180 and NEUT_RS12500 and NEUT_RS03550
2. acyl-coenzyme A ligase, EC 6.2.1.3
   ATP + CoA + Myristic acid => PPi + AMP + H+ + Myristoyl-CoA  (cytosol)
   Genes: NEUT_RS07180 and NEUT_RS12500 and NEUT_RS03550
Subsystem: long-chain fatty acid activation

1. 3-Hydroxy-2-methylpropanoate:NAD+ oxidoreductase, EC 1.1.1.31
   NAD + 3-Hydroxyisobutyrate <=> NADH + H+ + 3-Oxo-2-methylpropanoate  (cytosol)
   Genes: NEUT_RS03670
2. 3-isopropylmalate dehydrogenase
   NAD + 2-Isopropylmalate => NADH + CO2 + 4MOP  (cytosol)
Subsystem: Valine, leucine, and isoleucine metabolism

1. Succinate:(acceptor) oxidoreductase, EC 1.3.99.1
   Fumarate + FADH2 => FAD + Succinate + H+  (cytosol)
   Genes: NEUT_RS12595 or NEUT_RS12600 or (NEUT_RS04375 and NEUT_RS12605)
Subsystem: Carbon fixation pathways in prokaryotes

1. 2-Oxoglutarate dehydrogenase complex, EC 1.2.1.M9, 1.2.4.2, 1.8.1.4
   NAD + CoA + 2-Oxoglutarate <=> NADH + CO2 + Succinyl-CoA  (cytosol)
   Genes: NEUT_RS04360 or NEUT_RS08980 or NEUT_RS04355
Subsystem: superpathway of cytosolic glycolysis (plants), pyruvate dehydrogenase and TCA cycle

1. potassium transport out via proton antiport, EC 2.A.37.-.-
   H+ [extracellular space] + K+ [cytosol] <=> H+ [cytosol] + K+ [extracellular space]
   Genes: NEUT_RS05750 or NEUT_RS05755
Subsystem: Channel-type facilitator

1. adenylate kinase (Inorganic triphosphate)
   AMP + Triphosphate <=> ADP + PPi  (cytosol)
   Genes: NEUT_RS04005
Subsystem: Nucleotide Metabolism

1. (S)-dihydroorotate:quinone oxidoreductase, EC 1.3.3.1, 1.3.5.2
   S-Dihydroorotate + Ubiquinone-8 => Orotate + Ubiquinol-8  (cytosol)
   Genes: NEUT_RS03255
Subsystem: superpathway of histidine, purine, and pyrimidine biosynthesis

1. Potassium uptake, EC 1.A.1.-.-
   K+ [extracellular space] <=> K+ [cytosol]
   Genes: NEUT_RS13635 and NEUT_RS13480 and NEUT_RS13630
Subsystem: Transport, Outer Membrane Porin

1. ATP:Sedoheptulose 7-phosphate 1-phosphotransferase, EC 2.7.1.11
   ATP + Sedoheptulose7-phosphate <=> ADP + H+ + Sedoheptulose 1,7-bisphosphate  (cytosol)
   Genes: NEUT_RS04000
Subsystem: sedoheptulose bisphosphate bypass

1. D-glucose-6-phosphate:NADP+ 1-oxidoreductase, EC 1.1.1.363, 1.1.1.49
   NADP + D-glucose-6-phosphate <=> NADPH + H+ + 6-phospho-D-glucono-1-5-lactone  (cytosol)
   Genes: NEUT_RS12325 and NEUT_RS10890
Subsystem: pentose phosphate pathway (oxidative branch) I

1. fatty-acid--CoA ligase (octadecenoate)
   ATP + CoA + octadecenoate => PPi + AMP + Octadecenoyl-CoA  (cytosol)
   Genes: NEUT_RS07180 and NEUT_RS12500 and NEUT_RS03550
Subsystem: Fatty acid activation

1. heptosyltransferase I (LPS core synthesis), EC 2.4.-.-
   3 H+ + kdo2-lipid a + ADP-L-glycero-D-manno-heptose => ADP + heptosyl-kdo2-lipidA  (cytosol)
2. heptosyltransferase II (LPS core synthesis), EC 2.-.-.-
   ADP-L-glycero-D-manno-heptose + heptosyl-kdo2-lipidA => ADP + heptosyl-heptosyl-kdo2-lipidA  (cytosol)
Subsystem: Lipid A-core biosynthesis (E. coli K-12)

1. calcium transport in/out via proton antiporter, EC 2.A.19.-.-
   Ca2+ [extracellular space] + H+ [cytosol] => Ca2+ [cytosol] + H+ [extracellular space]
Subsystem: Transport, extracellular

1. D-arabinose-5-phosphate aldose-ketose-isomerase, EC 5.3.1.13
   D-Ribulose5-phosphate => D-Arabinose5-phosphate  (cytosol)
Subsystem: superpathway of (Kdo)2-lipid A biosynthesis

1. 4-methyl-2-oxopentanoate:NAD+ oxidoreductase (CoA-mehtylpropanoylating), EC 1.2.1.25
   NAD + CoA + 4MOP => NADH + CO2 + Isovaleryl-CoA  (cytosol)
Subsystem: L-leucine degradation I

1. diaminopimelate dehydrogenase
   NADPH + NH3 + 2 H+ + tetrahydrodipicolinate => NADP + meso-2,6-Diaminopimelate  (cytosol)
Subsystem: Threonine and Lysine Metabolism

1. Fatty acid biosynthesis (n-C18:0)
   16 NADPH + 15 H+ + Acetoacetyl-ACP + 7 Malonyl-acyl-carrierprotein- => 8 H2O + 16 NADP + 7 CO2 + 7 ACP + Octadecanoyl-ACP  (cytosol)
Subsystem: Fatty acid synthesis

1. (S)-3-methyl-2-oxopentanoate:NAD+ 2-oxidoreductase (CoA-methylbutanoylating), EC 1.2.1.-, 1.2.1.25
   NAD + CoA + 3MOP => NADH + CO2 + 2-Methylbutyryl-CoA  (cytosol)
Subsystem: L-isoleucine degradation I

1. L-Aspartate-4-semialdehyde hydro-lyase (adding pyruvate and cyclizing), EC 4.2.1.52
   Pyruvate + L-Aspartate4-semialdehyde => 2 H2O + H+ + Dihydrodipicolinate  (cytosol)
Subsystem: L-lysine biosynthesis I